Pathway: Polyketide sugar unit biosynthesis - Hydrogenophaga sp. ANAO-22
KEGG pathway hyda00523
Organism: Hydrogenophaga sp. ANAO-22 (Prokaryotes > Bacteria > Betaproteobacteria > Hydrogenophaga)
The steps and any description are KEGG's general ones. This genome's genes are matched to them by orthology.
Class: Metabolism > Metabolism of terpenoids and polyketides

dTDP-L-Rha biosynthesis, Glc-1P => dTDP-L-Rha (module M00793, complete in this genome)
1) D-Glucose 1-phosphate => dTDP-glucose. dTTP + D-Glucose 1-phosphate <=> Diphosphate + dTDP-glucose (R02328, EC 2.7.7.24). Catalysed by glucose-1-phosphate thymidylyltransferase: rfbA (ABSY19_12830).
2) dTDP-glucose => dTDP-4-oxo-6-deoxy-D-glucose. dTDP-glucose <=> dTDP-4-oxo-6-deoxy-D-glucose + H2O (R06513, EC 4.2.1.46). Catalysed by dTDP-glucose 4,6-dehydratase: rfbB (ABSY19_12815).
3) dTDP-4-oxo-6-deoxy-D-glucose <=> dTDP-4-dehydro-beta-L-rhamnose (R06514, EC 5.1.3.13). Catalysed by dTDP-4-dehydrorhamnose 3,5-epimerase: rfbC (ABSY19_12835).
4) dTDP-4-dehydro-beta-L-rhamnose => dTDP-L-rhamnose. dTDP-L-rhamnose + NADP+ <=> dTDP-4-dehydro-beta-L-rhamnose + NADPH + H+ (R02777, EC 1.1.1.133). Catalysed by dTDP-4-dehydrorhamnose reductase: rfbD (ABSY19_12825).

Modules complete in this genome
* dTDP-L-Rha biosynthesis, Glc-1P => dTDP-L-Rha (M00793)
